One subsystem of AGORA2 Enterococcus faecalis 7330245 2, a genome-scale metabolic model of Enterococcus faecalis 7330245 2, version 2.01: 3 reactions and 2 genes.

1. Phosphoglycolate Phosphatase, EC 3.1.3.18
   2-phosphonatoglycolate(3-) + H2O -> glycolate + phosphate  (cytosol)
   Genes: Q9U_RS16325
   MetaNetX MNXR4193

2. tartronate semialdehyde reductase irreversible
   2-Hydroxy-3-oxopropanoate + H+ + NADH -> D-glycerate + NAD+  (cytosol)
   Genes: Q9U_RS16180

3. tartronate semialdehyde reductase, NADP, EC 1.1.1.60
   2-Hydroxy-3-oxopropanoate + H+ + NADPH <-> D-glycerate + NADP+  (cytosol)
   Genes: Q9U_RS16180
   MetaNetX MNXR6034

Subsystem: Glyoxylate and dicarboxylate metabolism